1260223.3 (emmamglass/Bacterial_Pathogens_GENRE_Database): Riboflavin metabolism
Organism: Chlamydia trachomatis IU888
10 reactions and 7 genes.
The model file names no subsystems; reactions are grouped by the subsystem or pathway that their identifiers have in BiGG, VMH, KEGG or MetaCyc, so a group may be only a fragment of its pathway.
Gene identifiers with a prefix, such as tey:GLW17_10380, appear to be sequence matches in KEGG and can belong to other species.

- 5-Amino-6--5-phosphoribitylaminouracil + H2O -> Phosphate + 4--1-D-Ribitylamino-5-aminouracil in the cytosol. 5-amino-6-(5-phosphoribitylamino)uracil phosphatase (EC 3.1.3.-, 3.1.3.104), encoded by tey:GLW17_10380.
- 4--1-D-Ribitylamino-5-aminouracil + 3-4-dihydroxy-2-butanone4-phosphate -> 2 H2O + Phosphate + H+ + 6-7-Dimethyl-8--1-D-ribityllumazine in the cytosol. 5-amino-6-(D-ribitylamino)uracil butanedionetransferase (EC 2.5.1.78), encoded by ctr:CT_732.
- H+ + 2 6-7-Dimethyl-8--1-D-ribityllumazine -> Riboflavin + 4--1-D-Ribitylamino-5-aminouracil in the cytosol. 6,7-Dimethyl-8-(1-D-ribityl)lumazine:6,7-dimethyl-8-(1-D-ribityl) (EC 2.5.1.9), encoded by ctrd:SOTOND1_00427.
- ATP + Riboflavin <-> ADP + FMN in the cytosol. ATP:riboflavin 5'-phosphotransferase (EC 2.7.1.26), encoded by sbr:SY1_23010 or ctct:CTW3_00500.
- ATP + FMN -> FAD + PPi in the cytosol. ATP:FMN adenylyltransferase (EC 2.7.7.2), encoded by sbr:SY1_23010 or ctct:CTW3_00500.
- NADP + 5-Amino-6--5-phosphoribitylaminouracil <-> NADPH + H+ + 5-Amino-6--5-phosphoribosylaminouracil in the cytosol. 5-Amino-6-(5-Phosphoribitylamino)Uracil:Nadp+ 1'-Oxidoreductase (EC 1.1.1.193), encoded by ctrd:SOTOND1_00777.
- D-Ribulose5-phosphate -> Formate + H+ + 3-4-dihydroxy-2-butanone4-phosphate in the cytosol. 3,4-Dihydroxy-2-butanone 4-phosphate synthase (EC 4.1.99.12), encoded by ctrd:SOTOND1_00778.
- 3 H2O + GTP -> PPi + Formate + 3 H+ + 2,5-Diamino-6-(5'-phosphoribosylamino)-4-pyrimidineone in the cytosol. GTP 7,8-8,9-dihydrolase (diphosphate-forming) (EC 3.5.4.25), encoded by ctrd:SOTOND1_00778.
- 2,5-Diamino-6-(5'-phosphoribosylamino)-4-pyrimidineone + H2O + H+ -> 5-Amino-6--5-phosphoribosylaminouracil + NH3 in the cytosol. 2,5-Diamino-6-hydroxy-4-(5-phosphoribosylamino)-pyrimidine 2-aminohydrolase (EC 3.5.4.26), encoded by ctrd:SOTOND1_00777.
- H2O + FAD -> AMP + FMN + 2 H+ in the cytosol. Fad Pyrophosphatase (EC 3.6.1.18, 3.6.1.9), no gene assigned.